1033739.3 (emmamglass/ProbioticsAndWomensHealth): Benzoate degradation
Organism: Kurthia massiliensis
12 reactions and 16 genes.
The model file names no subsystems; reactions are grouped by the subsystem or pathway that their identifiers have in BiGG, VMH, KEGG or MetaCyc, so a group may be only a fragment of its pathway.
Identifiers like siv:SSIL_2207 are KEGG genes, often of other species, which seem to stand in for this genome's matching genes.

1. 4-Carboxymethylbut-3-en-4-olide enol-lactonohydrolase, EC 3.1.1.24
   3-oxoadipate-enol-lactone + H2O <-> 3-Oxoadipate + H+  (cytosol)
   Genes: siv:SSIL_2207 or lcr:LCRIS_00967 or psyt:DSAG12_01232

2. Catechol:oxygen 2,3-oxidoreductase(decyclizing), EC 1.13.11.2
   Catechol + O2 -> 2-Hydroxymuconic semialdehyde + H+  (cytosol)
   Genes: kur:ASO14_2209 or kzo:NCTC404_01132

3. 2,3-dihydroxybenzenesulfonate 2,3-dioxygenase, EC 1.13.11.2
   3-Sulfocatechol + H2O + O2 -> 2 H+ + Sulfite + 2-Hydroxymuconate  (cytosol)
   Genes: kur:ASO14_2209 or kzo:NCTC404_01132

4. 4-oxalocrotonate tautomerase, EC 5.3.2.-, 5.3.2.6
   2-Hydroxymuconate <-> 4-Oxalocrotonate  (cytosol)
   Genes: kur:ASO14_2580

5. (S)-3-Hydroxybutanoyl-CoA:NADP+ oxidoreductase, EC 1.1.1.157
   NADPH + H+ + Acetoacetyl-CoA <-> NADP + (S)-3-Hydroxybutyryl-CoA  (cytosol)
   Genes: pln:Plano_2201 or lyg:C1N55_19175

6. 3-hydroxypimeloyl-CoA:NAD+ oxidoreductase, EC 1.1.1.259
   3-Hydroxypimelyl-CoA + NAD <-> 3-Ketopimelyl-CoA + NADH + H+  (cytosol)
   Genes: kzo:NCTC404_01593 or cbw:RR42_s3042

7. dicarboxylate 3oxoacyl-coa thiolase (c7:0), EC 2.3.1.-
   CoA + 3-Ketopimelyl-CoA <-> Glutaryl-CoA + Acetyl-CoA  (cytosol)
   Genes: kur:ASO14_670 or siv:SSIL_2633

8. 4-Hydroxy-4-Methyl-2-Oxoglutarate Pyruvate-Lyase (Pyruvate-Forming), EC 4.1.3.17
   Parapyruvate <-> 2 Pyruvate  (cytosol)
   Genes: pbut:DTO10_09735

9. 4-Carboxy-4-Hydroxy-2-Oxoadipate Oxaloacetate-Lyase (Pyruvate-Forming), EC 4.1.3.17
   4-Carboxy-4-hydroxy-2-oxoadipate <-> Pyruvate + Oxaloacetate  (cytosol)
   Genes: pbut:DTO10_09735

10. 2-Hydroxy-4-oxobutane-1,2,4-tricarboxylate 2,3-hydro-lyase, EC 4.2.1.83
   4-Carboxy-4-hydroxy-2-oxoadipate <-> 4-Oxalomesaconate + H2O  (cytosol)
   Genes: mse:Msed_1056

11. 2,5-Dihydro-5-oxofuran-2-acetate lyase (decyclizing), EC 5.5.1.1
   cis,cis-Muconate + H+ <-> (+)-Muconolactone  (cytosol)
   Genes: psuu:Psuf_018500

12. 2-Pyrone-4,6-dicarboxylate lactonohydrolase, EC 3.1.1.57
   2-Pyrone-4,6-dicarboxylate + H2O <-> 4-Carboxy-2-hydroxyhexa-2,4-dienedioate + H+  (cytosol)
   Genes: nax:HC341_04190